Folate biosynthesis in Helicobacter pylori Aklavik86
Subsystem of 1055532.3 (emmamglass/PATHGENN), a genome-scale metabolic model of Helicobacter pylori Aklavik86. It holds 16 reactions and 14 genes.
The model file names no subsystems; reactions are grouped by the subsystem or pathway that their identifiers have in BiGG, VMH, KEGG or MetaCyc, so a group may be only a fragment of its pathway.
Gene identifiers with a prefix, such as hpyk:HPAKL86_04720, appear to be sequence matches in KEGG and can belong to other species.

1. Gtp 8,9-Hydrolase, EC 3.5.4.16
   GTP + H2O => Formamidopyrimidine nucleoside triphosphate + H+  (cytosol)
   Genes: hpyk:HPAKL86_04720 or hps:HPSH_04890 or wsu:WS2117

2. Formamidopyrimidine Nucleoside Triphosphate Amidohydrolase, EC 3.5.4.16
   H2O + Formamidopyrimidine nucleoside triphosphate <=> Formate + 2,5-Diaminopyrimidine nucleoside triphosphate + H+  (cytosol)
   Genes: hpyk:HPAKL86_04720 or hps:HPSH_04890 or wsu:WS2117

3. 2,5-Diaminopyrimidine Nucleoside Triphosphate Mutase, EC 3.5.4.16
   2,5-Diaminopyrimidine nucleoside triphosphate <=> 2,5-Diamino-6-(5'-triphosphoryl-3',4'-trihydroxy-2'-oxopentyl)- amino-4-oxopyrimidine  (cytosol)
   Genes: hpyk:HPAKL86_04720 or hps:HPSH_04890 or wsu:WS2117

4. 2-Amino-4-Hydroxy-6-(Erythro-1,2,3-Trihydroxypropyl) Dihydropteridine Triphosphate Hydrolase, EC 3.5.4.16
   2,5-Diamino-6-(5'-triphosphoryl-3',4'-trihydroxy-2'-oxopentyl)- amino-4-oxopyrimidine => 7,8-Dihydroneopterin 3'-triphosphate + H2O  (cytosol)
   Genes: hpyk:HPAKL86_04720 or hps:HPSH_04890 or wsu:WS2117

5. Dihydroneopterin triphosphate pyrophosphatase, EC 3.6.1.-, 3.6.1.67
   H2O + 7,8-Dihydroneopterin 3'-triphosphate => Dihydroneopterin phosphate + PPi + H+  (cytosol)
   Genes: ptu:PTUN_a2274

6. 2-Amino-4-Hydroxy-6-(Erythro-1,2,3-Trihydroxypropyl) Dihydropteridine Triphosphate Lyase, EC 4.2.3.12
   7,8-Dihydroneopterin 3'-triphosphate <=> Triphosphate + 6-Pyruvoyltetrahydropterin  (cytosol)
   Genes: hpyk:HPAKL86_03385 or hpye:HPOKI154_00385

7. 7,8-Dihydroneopterin 3'-Triphosphate Acetaldehyde-Lyase (6-Carboxy-5,6,7,8-Tetrahydropterin And Triphosphate-Forming), EC 4.1.2.50
   H2O + 7,8-Dihydroneopterin 3'-triphosphate <=> 2-amino-4-oxo-3,4,5,6,7,8-hexahydropteridine-6-carboxylate + H+ + Acetaldehyde + Triphosphate  (cytosol)
   Genes: hpyk:HPAKL86_03385 or hpye:HPOKI154_00385

8. Molybdenum Cofactor Biosynthesis Protein 1, EC 4.1.99.18
   H2O + GTP => 8-amino-2,12,12-trihydroxy-4,4a,5a,6,9,10,11,11a,12,12a-decahydro-[1,3,2]dioxaphosphinino[4',5':5,6]pyrano[3,2-g]pteridine 2-oxide + PPi + H+  (cytosol)
   Genes: tpe:Tpen_0597 or hpyk:HPAKL86_05055

9. Aminodeoxychorismate Synthase, EC 2.6.1.85
   L-Glutamine + Chorismate <=> ADC + L-Glutamate  (cytosol)
   Genes: hpyk:HPAKL86_02695

10. 7,8-dihydrofolate synthetase, EC 6.3.2.12, 6.3.2.17
   Dihydropteroate + ATP + L-Glutamate => Dihydrofolate + ADP + Phosphate + H+  (cytosol)
   Genes: hpyk:HPAKL86_06430

11. Aminodeoxychorismate Lyase, EC 4.1.3.38
   ADC => ABEE + Pyruvate + H+  (cytosol)
   Genes: hpyk:HPAKL86_02695

12. (2-amino-4-hydroxy-7,8-dihydropteridin-6-yl)methyl-diphosphate:4-aminobenzoate 2-amino-4-hydroxydihydropteridine-6-methenyltransferase, EC 2.5.1.15
   ABEE + 2-Amino-4-hydroxy-6-hydroxymethyl-7-8-dihydropteridinediphosphate => PPi + Dihydropteroate  (cytosol)
   Genes: hpyk:HPAKL86_01215

13. 2-Amino-4-hydroxy-6-hydroxymethyl-7,8-dihydropteridine:4-, EC 2.5.1.15
   ABEE + 6-hydroxymethyl dihydropterin <=> H2O + Dihydropteroate  (cytosol)
   Genes: hpyk:HPAKL86_01215

14. Dihydroneopterin Aldolase, EC 4.1.2.25
   Dihydroneopterin <=> Glycolaldehyde + 6-hydroxymethyl dihydropterin  (cytosol)
   Genes: hpyk:HPAKL86_06950

15. 2-amino-4-hydroxy-6-hydroxymethyldihydropteridine diphosphokinase, EC 2.7.6.3
   6-hydroxymethyl dihydropterin + ATP <=> 2-Amino-4-hydroxy-6-hydroxymethyl-7-8-dihydropteridinediphosphate + AMP + 2 H+  (cytosol)
   Genes: hpyk:HPAKL86_03130

16. 7-carboxy-7-carbaguanine:ammonia ligase (ADP-forming), EC 6.3.4.20
   2-amino-4-oxo-4,7-dihydro-3H-pyrrolo[2,3-d]pyrimidine-5-carboxylate + ATP + NH3 => 7-Cyano-7-deazaguanine + H2O + ADP + Phosphate + H+  (cytosol)
   Genes: hpyk:HPAKL86_04405